One subsystem of AGORA2 Pseudomonas stutzeri CCUG 29243, a genome-scale metabolic model of Pseudomonas stutzeri CCUG 29243, version 2.01: 25 reactions and 22 genes.
Reactions are grouped by the subsystem they have in other AGORA2 strains.

1. 4-amino-4-deoxychorismate synthase, EC 2.6.1.85
   chorismate + L-glutamine → 4-amino-4-deoxychorismate + L-glutamate  (cytoplasm)
   Genes: 1196835.3.2143_22.peg or 1196835.3.3675_21.peg
   MetaNetX MNXR30623

2. 4-aminobenzoate synthase, EC 4.1.3.38
   4-amino-4-deoxychorismate → 4-Aminobenzoate + H+ + Pyruvate  (cytoplasm)
   Genes: 1196835.3.2788.peg
   MetaNetX MNXR467

3. dihydropteroate synthase, EC 2.5.1.15
   2-Amino-4-hydroxy-6-hydroxymethyl-7,8-dihydropteridine + 4-Aminobenzoate → Dihydropteroate + H2O  (cytoplasm)
   Genes: A458_RS25850
   MetaNetX MNXR1587

4. dihydrofolate synthase, EC 6.3.2.12
   ATP + Dihydropteroate + L-glutamate → ADP + 7,8-Dihydrofolate + H+ + phosphate  (cytoplasm)
   Genes: 1196835.3.2393_11_19.peg
   MetaNetX MNXR32670

5. dihydrofolate reductase, EC 1.5.1.3
   7,8-Dihydrofolate + NADP+ ⇌ Folate + NADPH  (cytoplasm)
   Genes: A458_RS37865 or A458_RS22980
   MetaNetX MNXR2269

6. Dihydrofolate Reductase, EC 1.5.1.3
   7,8-Dihydrofolate + H+ + NADPH ⇌ NADP+ + 5,6,7,8-Tetrahydrofolate  (cytoplasm)
   Genes: 1196835.3.241_12.peg
   Rhea 15012; KEGG R00939; MetaNetX MNXR97401

7. TetrahydrofolateL-glutamate gamma-ligase (ADP-forming), EC 6.3.2.17
   ATP + L-glutamate + 5,6,7,8-Tetrahydrofolate → ADP + H+ + phosphate + Tetrahydrofolyl-[Glu](2)  (cytoplasm)
   Genes: 1196835.3.2393_11_19.peg
   MetaNetX MNXR82872

8. dihydropteroate synthase, EC 2.5.1.15
   2-Amino-4-hydroxy-6-hydroxymethyl-7,8-dihydropteridine diphosphate + 4-Aminobenzoate → Dihydropteroate + Diphosphate  (cytoplasm)
   Genes: 1196835.3.831.peg
   MetaNetX MNXR69004

9. Folylpolyglutamate Synthetase (10Fthf), EC 6.3.2.17
   10-Formyltetrahydrofolate + ATP + 4 L-glutamate → 10-formyltetrahydrofolate-[Glu](5) + ADP + 3 H2O + H+ + phosphate  (cytoplasm)
   Genes: A458_RS33615 and A458_RS33615
   MetaNetX MNXR81305

10. alkaline phosphatase (Dihydroneopterin), EC 3.1.3.1
   7,8-dihydroneopterin 3-triphosphate(4-) + 3 H2O → Dihydroneopterin + 2 H+ + 3 phosphate  (cytoplasm)
   Genes: A458_RS25270
   MetaNetX MNXR603

11. dihydroneopterin aldolase, EC 4.1.2.25
   Dihydroneopterin → 2-Amino-4-hydroxy-6-hydroxymethyl-7,8-dihydropteridine + glycolaldehyde  (cytoplasm)
   Genes: 1196835.3.3708_7.peg
   MetaNetX MNXR1567

12. 2-amino-4-hydroxy-6-hydroxymethyldihydropteridine diphosphokinase, EC 2.7.6.3
   2-Amino-4-hydroxy-6-hydroxymethyl-7,8-dihydropteridine + ATP → 2-Amino-4-hydroxy-6-hydroxymethyl-7,8-dihydropteridine diphosphate + AMP + H+  (cytoplasm)
   Genes: 1196835.3.3707.peg or 1196835.3.852.peg
   MetaNetX MNXR55638

13. Meso-diaminopimelate D-dehydrogenase, EC 1.4.1.16
   meso-2,6-Diaminoheptanedioate + H2O + NADP+ ⇌ H+ + L-2-Amino-6-oxopimelate + NADPH + Ammonium  (cytoplasm)
   Genes: 1196835.3.3787.peg
   MetaNetX MNXR93769

14. Dihydroneopterin triphosphate pyrophosphatase, EC 3.6.1.-
   7,8-dihydroneopterin 3-triphosphate(4-) + H2O → Dihydroneopterin monophosphate + H+ + Diphosphate  (cytoplasm)
   MetaNetX MNXR1717

15. Dihydroneopterin monophosphate dephosphorylase, EC 3.6.1.-
   Dihydroneopterin monophosphate + H2O → Dihydroneopterin + phosphate  (cytoplasm)
   MetaNetX MNXR1716

16. Formiminotetrahydrofolate Cyclodeaminase (Ec 4.3.1.4), EC 3.2.1.18
   5-Formiminotetrahydrofolate + 2 H+ ⇌ 5,10-Methenyltetrahydrofolate + Ammonium  (cytoplasm)
   Genes: A458_RS40755
   MetaNetX MNXR82885

17. Methenyltetrahydrofolate Cyclohydrolase, EC 3.5.4.9
   H2O + 5,10-Methenyltetrahydrofolate ⇌ 10-Formyltetrahydrofolate + H+  (cytoplasm)
   Genes: A458_RS32260 and A458_RS32260
   Rhea 23703; KEGG R01655; MetaNetX MNXR101748

18. formyltetrahydrofolate deformylase, EC 3.5.1.10
   10-Formyltetrahydrofolate + H2O → Formate + H+ + 5,6,7,8-Tetrahydrofolate  (cytoplasm)
   Genes: A458_RS37730
   MetaNetX MNXR2317

19. Methylenetetrahydrofolate Dehydrogenase (NADP), EC 1.5.1.5
   5,10-Methylenetetrahydrofolate + NADP+ ⇌ 5,10-Methenyltetrahydrofolate + NADPH  (cytoplasm)
   Genes: A458_RS32260 and A458_RS32260
   Rhea 22815; KEGG R01220; MetaNetX MNXR101749

20. 5-Formethyltetrahydrofolate Cyclo-Ligase, EC 6.3.3.2
   5-formyltetrahydrofolate(2-) + ATP → ADP + 5,10-Methenyltetrahydrofolate + phosphate  (cytoplasm)
   Genes: A458_RS22695
   Rhea 10491; KEGG R02301; MetaNetX MNXR99668

21. methylenetetrahydrofolate reductase NADPH2, EC 1.5.1.20
   5-Methyltetrahydrofolate + NADP+ ⇌ 2 H+ + 5,10-Methylenetetrahydrofolate + NADPH  (cytoplasm)
   Genes: A458_RS23380
   MetaNetX MNXR3645

22. GTP 7, 8-8, 9-Dihydrolase, EC 3.5.4.16
   GTP + H2O → Formamidopyrimidine nucleoside triphosphate  (cytoplasm)
   Genes: A458_RS32675 or A458_RS34145
   MetaNetX MNXR2834

23. Formamidopyrimidine Nucleoside Triphosphate 7, 8-8, 9-Dihydrolase, EC 3.5.4.16
   Formamidopyrimidine nucleoside triphosphate + H2O → 2,5-Diaminopyrimidine nucleoside triphosphate + Formate + H+  (cytoplasm)
   Genes: A458_RS32675 or A458_RS34145
   MetaNetX MNXR85297

24. GTP 7, 8-8, 9-Dihydrolase, EC 3.5.4.16
   2,5-Diaminopyrimidine nucleoside triphosphate → 2,5-Diamino-6-(5-triphosphoryl-3,4-trihydroxy-2-oxopentyl)- amino-4-oxopyrimidine  (cytoplasm)
   Genes: A458_RS34145 or A458_RS32675
   MetaNetX MNXR74388

25. 2-Amino-4-Hydroxy-6- (Erythro-1, 2, 3-Trihydroxypropyl) Dihydropteridine Triphosphate 7, 8-8, 9-Dihydrolase, EC 3.5.4.16
   7,8-dihydroneopterin 3-triphosphate(4-) + H2O → 2,5-Diamino-6-(5-triphosphoryl-3,4-trihydroxy-2-oxopentyl)- amino-4-oxopyrimidine  (cytoplasm)
   Genes: A458_RS34145 or A458_RS32675
   MetaNetX MNXR74304

Subsystem: Folate metabolism